GCA_029023865.1 (dienerlab/2026_strain_course): glyphosate degradation II
Organism: an organism or community that the file does not name
5 reactions.

- H2O + O2 + Glycine => Glyoxalate + NH3 + H2O2 in the cytosol. glycine:oxygen oxidoreductase (deaminating) (EC 1.4.3.3, 1.4.3.19), no gene assigned.
- H2O + O2 + D-Alanine => Pyruvate + NH3 + H2O2 in the cytosol. D-alanine:oxygen oxidoreductase (deaminating) (EC 1.4.3.3, 1.4.3.19), no gene assigned.
- H2O + O2 + Sarcosine => Glyoxalate + H2O2 + Methanamine in the cytosol. sarcosine:oxygen oxidoreductase (deaminating) (EC 1.4.3.3, 1.4.3.19), no gene assigned.
- H2O + O2 + N-Ethylglycine => Glyoxalate + H2O2 + Ethylamine in the cytosol. N-ethylglycine:oxygen oxidoreductase (deaminating) (EC 1.4.3.3, 1.4.3.19), no gene assigned.
- O2 + Glycine => H+ + H2O2 + Iminoglycine in the cytosol. glycine oxidase (EC 1.4.3.3, 1.4.3.19), no gene assigned.